metaCycRxns (SysBioChalmers/RAVEN): vanchrobactin biosynthesis
Organism: an organism or community that the file does not name
8 reactions.

- ATP + H+ + L-Serine => PPi + (L-Seryl)adenylate. rxn00418, no gene assigned.
- (L-Seryl)adenylate + ACP => AMP + H+ + Seryl-Seryl-Carrier-Proteins. RXN-16905, no gene assigned.
- DHB-Arginyl-Arginyl-Carrier-Proteins + Seryl-Seryl-Carrier-Proteins + H2O => N-[N'-(2,3-dihydroxybenzoyl)arginyl]serine + ACP + 2 H+ + ACP. RXN-19502, no gene assigned.
- (L-arginyl)adenylate + ACP => AMP + L-arginyl-arginyl-carrier-proteins + H+. RXN-19499, no gene assigned.
- 2,3-dihydroxybenzoate-VibB + L-arginyl-arginyl-carrier-proteins => ACP + DHB-Arginyl-Arginyl-Carrier-Proteins + H+. RXN-19501, no gene assigned.
- ACP + (2,3-Dihydroxybenzoyl)adenylate => 2,3-dihydroxybenzoate-VibB + AMP + H+. RXN-19446, no gene assigned. PMID 11112538.
- L-Arginine + ATP + H+ => (L-arginyl)adenylate + PPi. RXN-19498, no gene assigned.
- 2,3-Dihydroxybenzoate + ATP + H+ => (2,3-Dihydroxybenzoyl)adenylate + PPi. ATP:2,3-dihydroxybenzoate adenylyltransferase (EC 2.7.7.58), no gene assigned.